One subsystem of Path2Models BMID000000140492, a genome-scale metabolic model of Prochlorococcus marinus (strain MIT 9313): 32 reactions and 21 genes.
The model assigns no subsystems; reactions are grouped by the KEGG pathway of their KEGG reaction, so a group may be only a fragment of its pathway. Arrows are two-way because the pipeline did not curate directions.

1. ATP:L-aspartate 4-phosphotransferase, EC 2.7.2.4
   ATP + L-aspartate(1-) <-> 4-phosphonato-L-aspartic acid(2-) + ADP  (intracellular)
   Genes: PMT0073
   KEGG R00480

2. L-Aspartate-4-semialdehyde:NADP+ oxidoreductase (phosphorylating), EC 1.2.1.11
   H(+) + 4-phosphonato-L-aspartic acid(2-) + NADPH <-> L-aspartate 4-semialdehyde + NADP(+) + phosphate  (intracellular)
   Genes: PMT0064
   KEGG R02291

3. L-Homoserine:NAD+ oxidoreductase, EC 1.1.1.3
   H(+) + NADH(2-) + L-aspartate 4-semialdehyde <-> L-homoserine zwitterion + NAD(+)  (intracellular)
   Genes: PMT1143
   KEGG R01773

4. L-homoserine:NADP+ oxidoreductase, EC 1.1.1.3
   H(+) + L-aspartate 4-semialdehyde + NADPH <-> L-homoserine zwitterion + NADP(+)  (intracellular)
   Genes: PMT1143
   KEGG R01775

5. Succinyl-CoA:L-homoserine O-succinyltransferase, EC 2.3.1.46
   CoA + O-succinyl-L-homoserinate(1-) <-> L-homoserine zwitterion + succinyl-CoA(5-)  (intracellular)
   Genes: PMT0876
   KEGG R01777

6. S-methyl-5-thio-D-ribulose-1-phosphate hydro-lyase, EC 4.2.1.109
   H2O + 5-(methylsulfanyl)-2,3-dioxopentyl phosphate(2-) <-> S-methyl-5-thio-D-ribulose 1-phosphate(2-)  (intracellular)
   Genes: PMT0185
   KEGG R07392

7. 5-Methylthio-5-deoxy-D-ribose-1-phosphate ketol-isomerase, EC 5.3.1.23
   S-methyl-5-thio-alpha-D-ribose 1-phosphate(2-) <-> S-methyl-5-thio-D-ribulose 1-phosphate(2-)  (intracellular)
   Genes: PMT1901
   KEGG R04420

8. S-methyl-5'-thioadenosine:phosphate S-methyl-5-thio-alpha-D-ribosyl-transferase, EC 2.4.2.28
   adenine + S-methyl-5-thio-alpha-D-ribose 1-phosphate(2-) <-> 5'-S-methyl-5'-thioadenosine + phosphate  (intracellular)
   Genes: PMT1900
   KEGG R01402

9. S-adenosylmethioninamine:putrescine 3-aminopropyltransferase, EC 2.5.1.16
   H(+) + spermidine(3+) + 5'-S-methyl-5'-thioadenosine <-> putrescine + S-adenosylmethioninaminium  (intracellular)
   Genes: PMT2213
   KEGG R01920

10. S-adenosyl-L-methionine carboxy-lyase [(5-deoxy-5-adenosyl)(3-aminopropyl)methylsulfonium-forming], EC 4.1.1.50
   H(+) + S-adenosyl-L-methionine <-> CO(2) + S-adenosylmethioninaminium  (intracellular)
   Genes: PMT1716
   KEGG R00178

11. S-adenosylmethioninamine:spermidine 3-aminopropyltransferase, EC 2.5.1.16, 2.5.1.22
   H(+) + 5'-S-methyl-5'-thioadenosine + spermine(4+) <-> spermidine(3+) + S-adenosylmethioninaminium  (intracellular)
   Genes: PMT2213
   KEGG R02869

12. S-Adenosyl-L-homocysteine hydrolase, EC 3.3.1.1
   S-adenosyl-L-homocysteine + H2O <-> homocysteine zwitterion + adenosine  (intracellular)
   Genes: PMT0138
   KEGG R00192

13. 5-Methyltetrahydrofolate:L-homocysteine S-methyltransferase, EC 2.1.1.13, 2.1.1.14
   L-methionine zwitterion + (6S)-5,6,7,8-tetrahydrofolate <-> homocysteine zwitterion + 5-methyltetrahydrofolate(2-)  (intracellular)
   Genes: PMT0729
   KEGG R00946

14. O4-succinyl-L-homoserine:hydrogen sulfide S-(3-amino-3-carboxypropyl)transferase, EC 2.5.1.-, 2.5.1.48, 4.2.99.9
   O-succinyl-L-homoserinate(1-) + hydrogen sulfide <-> homocysteine zwitterion + succinate(2-)  (intracellular)
   Genes: PMT0225 or PMT0226
   KEGG R01288

15. O-acetyl-L-homoserine acetate-lyase (L-homocysteine forming), EC 2.5.1.49
   H(+) + thioredoxin + trioxidosulfanidosulfate(1-) + O-acetyl-L-homoserine zwitterion <-> homocysteine zwitterion + thioredoxin disulfide + acetate + HSO(3)(-)  (intracellular)
   Genes: PMT0225 or PMT0226 or PMT0875
   KEGG R02026

16. O3-acetyl-L-serine:hydrogen-sulfide 2-amino-2-carboxyethyltransferase, EC 2.5.1.47, 2.5.1.49, 2.5.1.65, 4.2.99.8
   acetate + L-cysteine zwitterion <-> O-acetyl-L-serine zwitterion + hydrogen sulfide  (intracellular)
   Genes: PMT0224 or PMT1978
   KEGG R00897

17. acetyl-CoA:L-serine O-acetyltransferase, EC 2.3.1.30
   CoA + O-acetyl-L-serine zwitterion <-> acetyl-CoA(4-) + L-serine  (intracellular)
   Genes: PMT0117
   KEGG R00586

18. O-acetyl-L-homoserine:hydrogen sulfide S-(3-amino-3-carboxypropyl)transferase, EC 2.5.1.49, 4.2.99.10, 4.2.99.8
   O-acetyl-L-homoserine zwitterion + hydrogen sulfide <-> homocysteine zwitterion + acetate  (intracellular)
   Genes: PMT0875 or PMT0225 or PMT0226
   KEGG R01287

19. O-Acetyl-L-homoserine succinate-lyase (adding cysteine), EC 2.5.1.48, 2.5.1.49, 4.2.99.9
   H(+) + acetate + L-cystathionine dizwitterion <-> L-cysteine zwitterion + O-acetyl-L-homoserine zwitterion  (intracellular)
   Genes: PMT0225 or PMT0226
   KEGG R03217

20. L-cysteine:2-oxoglutarate aminotransferase, EC 2.6.1.1
   2-oxoglutarate + L-cysteine zwitterion <-> 3-mercaptopyruvate + glutamate(1-)  (intracellular)
   Genes: PMT0779
   KEGG R00896

21. L-Cysteine:2-oxoglutarate aminotransferase, EC 2.6.1.1, 2.6.1.3
   2-oxoglutarate + L-cysteine zwitterion <-> 3-mercaptopyruvate + L-glutamate  (intracellular)
   Genes: PMT0779
   KEGG R00895

22. L-cysteate:2-oxoglutarate aminotransferase, EC 2.6.1.1
   2-oxoglutarate + L-cysteate(1-) <-> 3-sulfonatopyruvate(2-) + L-glutamate  (intracellular)
   Genes: PMT0779
   KEGG R02433

23. 3-sulfino-L-alanine:2-oxoglutarate aminotransferase, EC 2.6.1.-, 2.6.1.1
   2-oxoglutarate + 3-sulfino-L-alanine <-> 3-sulfinyl-pyruvate + L-glutamate  (intracellular)
   Genes: PMT0779
   KEGG R02619

24. O-Succinyl-L-homoserine succinate-lyase (adding cysteine), EC 2.5.1.48, 4.2.99.9
   H(+) + succinate(2-) + L-cystathionine dizwitterion <-> L-cysteine zwitterion + O-succinyl-L-homoserinate(1-)  (intracellular)
   Genes: PMT0225 or PMT0226
   KEGG R03260

25. O-Succinyl-L-homoserine succinate-lyase (deaminating; 2-oxobutanoate-forming), EC 2.5.1.48, 4.2.99.9
   H(+) + H2O + O-succinyl-L-homoserinate(1-) <-> 2 H(+) + NH4(+) + 2-oxobutanoate + succinate(2-)  (intracellular)
   Genes: PMT0225 or PMT0226
   KEGG R00999

26. S-Adenosyl-L-methionine:L-homocysteine S-methyltransferase, EC 2.1.1.-, 2.1.1.10
   H(+) + S-adenosyl-L-homocysteine + L-methionine zwitterion <-> homocysteine zwitterion + S-adenosyl-L-methionine  (intracellular)
   Genes: PMT0729
   KEGG R00650

27. ATP:L-methionine S-adenosyltransferase, EC 2.5.1.6
   H2O + ATP + L-methionine zwitterion <-> diphosphate(3-) + S-adenosyl-L-methionine + phosphate  (intracellular)
   Genes: PMT1670
   KEGG R00177

28. Trimethylaminoacetate:L-homosysteine S-methyltransferase, EC 2.1.1.5
   homocysteine zwitterion + betaine <-> N,N-dimethylglycine zwitterion + L-methionine zwitterion  (intracellular)
   Genes: PMT0729
   KEGG R02821

29. 5-Methyltetrahydropteroyltri-L-glutamate:L-homocysteine S-methyltransferase, EC 2.1.1.14
   homocysteine zwitterion + 5-methyltetrahydropteroyltri-L-glutamate(4-) <-> tetrahydropteroyltri-L-glutamate(4-) + L-methionine zwitterion  (intracellular)
   Genes: PMT0729
   KEGG R04405

30. 2-hydroxy-5-(methylthio)-3-oxopent-1-enyl phosphate phosphohydrolase, EC 3.1.3.77, 3.1.3.87
   H2O + 5-(methylsulfanyl)-2,3-dioxopentyl phosphate(2-) <-> H(+) + 1,2-dihydroxy-3-keto-5-methylthiopentene + phosphate  (intracellular)
   Genes: PMT0184
   KEGG R07394, R07395

31. 1,2-dihydroxy-5-(methylthio)pent-1-en-3-one:oxygen oxidoreductase (formate-forming), EC 1.13.11.54
   H(+) + 4-methylthio-2-oxobutanoate + formate <-> dioxygen + 1,2-dihydroxy-3-keto-5-methylthiopentene  (intracellular)
   Genes: PMT0197
   KEGG R07364

32. 1,2-dihydroxy-5-(methylthio)pent-1-en-3-one:oxygen oxidoreductase (formate- and CO-forming), EC 1.13.11.53
   H(+) + dioxygen + 1,2-dihydroxy-3-keto-5-methylthiopentene <-> H(+) + 3-(methylthio)propionate + carbon monoxide(1+) + formate  (intracellular)
   Genes: PMT0197
   KEGG R07363

Subsystem: Cysteine and methionine metabolism